Porphyrin metabolism - Maribacter sp. 1_2014MBL_MicDiv
KEGG pathway marm00860
Organism: Maribacter sp. 1_2014MBL_MicDiv (Prokaryotes > Bacteria > Bacteroidota > Maribacter)
Projected from a reference pathway through KEGG orthologs, so not all of it need apply to this organism.
Class: Metabolism > Metabolism of cofactors and vitamins

Porphyrins are a group of chemical compounds with the backbone ring structure consisting of four linked pyrrole units. Metal complexes of porphyrins, as well as those of corrinoids with the one-carbon shorter ring structure, play important biological roles. They include iron-containing heme, magnesium-containing chlorophyll, nickel-containing coenzyme F430 and cobalt-containing cobamide (such as vitamin B12 coenzyme) as shown in this map.

Heme biosynthesis, plants and bacteria, glutamate => heme (module M00121, complete in this genome):
Step 1: L-Glutamate => L-Glutamyl-tRNA(Glu). tRNA(Glu) + L-Glutamate + ATP <=> L-Glutamyl-tRNA(Glu) + Diphosphate + AMP (R05578, EC 6.1.1.17). Catalysed by glutamyl-tRNA synthetase: YQ22_08180.
Step 2: L-Glutamyl-tRNA(Glu) => (S)-4-Amino-5-oxopentanoate. L-Glutamyl-tRNA(Glu) + NADPH + H+ <=> (S)-4-Amino-5-oxopentanoate + tRNA(Glu) + NADP+ (R04109, EC 1.2.1.70). Catalysed by glutamyl-tRNA reductase: YQ22_09010.
Step 3: (S)-4-Amino-5-oxopentanoate => 5-Aminolevulinate. 5-Aminolevulinate <=> (S)-4-Amino-5-oxopentanoate (R02272, EC 5.4.3.8). Catalysed by glutamate-1-semialdehyde 2,1-aminomutase: YQ22_04735.
Step 4: 5-Aminolevulinate => Porphobilinogen. 2 5-Aminolevulinate <=> Porphobilinogen + 2 H2O (R00036, EC 4.2.1.24). Catalysed by porphobilinogen synthase: YQ22_08940.
Step 5: Porphobilinogen => Hydroxymethylbilane. 4 Porphobilinogen + H2O <=> Hydroxymethylbilane + 4 Ammonia (R00084, EC 2.5.1.61). Catalysed by hydroxymethylbilane synthase: YQ22_09005.
Step 6: Hydroxymethylbilane => Uroporphyrinogen III. Hydroxymethylbilane <=> Uroporphyrinogen III + H2O (R03165, EC 4.2.1.75). Catalysed by uroporphyrinogen-III synthase: YQ22_06295.
Step 7: Uroporphyrinogen III => Coproporphyrinogen III. Uroporphyrinogen III <=> Coproporphyrinogen III + 4 CO2 (R03197, EC 4.1.1.37). Catalysed by uroporphyrinogen decarboxylase: hemE (YQ22_09000).
Step 8: Coproporphyrinogen III => Protoporphyrinogen IX. Coproporphyrinogen III + Oxygen <=> Protoporphyrinogen IX + 2 CO2 + 2 H2O (R03220, EC 1.3.3.3). Catalysed by coproporphyrinogen III oxidase: YQ22_08985. Alternatively: Coproporphyrinogen III + 2 S-Adenosyl-L-methionine <=> Protoporphyrinogen IX + 2 CO2 + 2 L-Methionine + 2 5'-Deoxyadenosine (R06895, EC 1.3.98.3). Catalysed by oxygen-independent coproporphyrinogen III oxidase: YQ22_01250.
Step 9: Protoporphyrinogen IX => Protoporphyrin. Protoporphyrinogen IX + 3 Acceptor <=> Protoporphyrin + 3 Reduced acceptor (R12605, EC 1.3.99.-). Catalysed by protoporphyrinogen IX oxidase: YQ22_09120.
Step 10: Protoporphyrin => Heme. Protoporphyrin + Fe2+ <=> Heme + 2 H+ (R00310, EC 4.98.1.1). Catalysed by protoporphyrin/coproporphyrin ferrochelatase: YQ22_09030.

Siroheme biosynthesis, glutamyl-tRNA => siroheme (module M00846, partly present):
Step 1: L-Glutamyl-tRNA(Glu) => (S)-4-Amino-5-oxopentanoate. Reaction R04109 (YQ22_09010), as in step 2 of module M00121.
Step 2: (S)-4-Amino-5-oxopentanoate => 5-Aminolevulinate. Reaction R02272 (YQ22_04735), as in step 3 of module M00121.
Step 3: 5-Aminolevulinate => Porphobilinogen. Reaction R00036 (YQ22_08940), as in step 4 of module M00121.
Step 4: Porphobilinogen => Hydroxymethylbilane. Reaction R00084 (YQ22_09005), as in step 5 of module M00121.
Step 5: Hydroxymethylbilane => Uroporphyrinogen III. Reaction R03165 (YQ22_06295), as in step 6 of module M00121.
Step 6: Uroporphyrinogen III => Precorrin 2. 2 S-Adenosyl-L-methionine + Uroporphyrinogen III <=> 2 S-Adenosyl-L-homocysteine + Precorrin 2 (R03194, EC 2.1.1.107). Catalysed by uroporphyrin-III C-methyltransferase: YQ22_04230, YQ22_07805.
Step 7: Precorrin 2 => Sirohydrochlorin. Precorrin 2 + NAD+ <=> Sirohydrochlorin + NADH + H+ (R03947, EC 1.3.1.76). Catalysed by precorrin-2 dehydrogenase: YQ22_07830.
Step 8: Sirohydrochlorin => Siroheme. Reaction R02864. No gene is listed for this step.

Further reactions:
Cob(II)yrinate a,c diamide => Adenosyl cobyrinate a,c diamide. 2 ATP + 2 Cob(II)yrinate a,c diamide + [Reduced NADPH---hemoprotein reductase] <=> 2 Triphosphate + 2 Adenosyl cobyrinate a,c diamide + [Oxidized NADPH---hemoprotein reductase] (R12184, EC 2.5.1.17). Catalysed by cob(I)alamin adenosyltransferase: YQ22_13730.
Coproporphyrin III => Fe-coproporphyrin III. Fe-coproporphyrin III + 2 H+ <=> Coproporphyrin III + Fe2+ (R11329, EC 4.99.1.9). Catalysed by protoporphyrin/coproporphyrin ferrochelatase: YQ22_09030.
Cob(I)yrinate a,c diamide => Adenosyl cobyrinate a,c diamide. Cob(I)yrinate a,c diamide + ATP <=> Adenosyl cobyrinate a,c diamide + Triphosphate (R05220, EC 2.5.1.17). Catalysed by cob(I)alamin adenosyltransferase: YQ22_13730.
Uroporphyrinogen I => Coproporphyrinogen I. Uroporphyrinogen I <=> Coproporphyrinogen I + 4 CO2 (R04972, EC 4.1.1.37). Catalysed by uroporphyrinogen decarboxylase: hemE.
Protoporphyrin => Magnesium protoporphyrin. ATP + Protoporphyrin + Magnesium cation + H2O <=> ADP + Orthophosphate + Magnesium protoporphyrin + 2 H+ (R03877, EC 6.6.1.1). Catalysed by magnesium chelatase subunit I: YQ22_17015.
Heme => Heme O. Heme + H2O + trans,trans-Farnesyl diphosphate <=> Heme O + Diphosphate (R07411, EC 2.5.1.141). Catalysed by heme o synthase: YQ22_11165.
Heme O => Heme A. Heme O + H2O + 2 Acceptor <=> Heme A + 2 Reduced acceptor (R07412, EC 1.17.99.9). Catalysed by heme a synthase: YQ22_13490.
Cob(I)alamin => Cobamide coenzyme. ATP + Cob(I)alamin <=> Triphosphate + Cobamide coenzyme (R01492, EC 2.5.1.17). Catalysed by cob(I)alamin adenosyltransferase: YQ22_13730.
Cobinamide => Adenosyl cobinamide. ATP + Cobinamide <=> Triphosphate + Adenosyl cobinamide (R07268, EC 2.5.1.17). Catalysed by cob(I)alamin adenosyltransferase: YQ22_13730.

Compounds on the reference map, across all species:
L-Glutamate; Heme; Glycine; L-Threonine; Cobamide coenzyme; 5-Aminolevulinate; Bilirubin; Biliverdin; Cytochrome c; Cob(II)alamin; Siroheme; Cob(I)alamin; Porphobilinogen; Aquacob(III)alamin; Hydroxymethylbilane; Uroporphyrinogen III; Protoporphyrinogen IX; Hemoglobin; Chlorophyllide; Protoporphyrin; Precorrin 2; Uroporphyrin III; 4,5-Dioxopentanoate; Cyanocobalamin; Protochlorophyllide; L-Glutamyl-tRNA(Glu); Transferrin[Fe(II)]2; Dimethylbenzimidazole; Transferrin[Fe(III)]2; (R)-1-Aminopropan-2-ol; Coproporphyrinogen III; Aminoimidazole ribotide; Magnesium protoporphyrin; (S)-4-Amino-5-oxopentanoate; D-1-Aminopropan-2-ol O-phosphate; Magnesium protoporphyrin monomethyl ester; N1-(5-Phospho-alpha-D-ribosyl)-5,6-dimethylbenzimidazole; Chlorophyll a; Chlorophyll b; Uroporphyrinogen I; Uroporphyrin I; Coproporphyrinogen I; Coproporphyrin I; Coproporphyrin III; Precorrin 3A; Cobyrinate; Cobinamide; alpha-Ribazole; Coenzyme F430; Sirohydrochlorin; Apoferritin; Apotransferrin; Oxyhemoglobin; Myoglobin; Cytochrome a; Catalase; Peroxidase; (3Z)-Phycocyanobilin; Bilirubin beta-diglucuronide; L-Urobilinogen; I-Urobilinogen; D-Urobilinogen; L-Urobilin; Urobilin; D-Urobilin; Pheophytin a; Bacteriopheophytin; (3Z)-Phycoerythrobilin; (3Z)-Phytochromobilin; Precorrin 6Y; Precorrin 6X; Hydrogenobyrinate; Precorrin 3B; Precorrin 4; Precorrin 8X; Precorrin 5; Hydrogenobyrinate a,c diamide; Cob(II)yrinate a,c diamide; Cob(I)yrinate a,c diamide; Adenosyl cobyrinate a,c diamide; Adenosyl cobyrinate hexaamide; Adenosyl cobinamide; Adenosyl cobinamide phosphate; Adenosine-GDP-cobinamide; Bacteriochlorophyll a; Bacteriochlorophyll b; Cobalt-sirohydrochlorin; Cobalt-precorrin 4; Cobalt-precorrin 6; Cobalt-dihydro-precorrin 6; Cobalt-precorrin 8; 15,16-Dihydrobiliverdin; 13(1)-Hydroxy-magnesium-protoporphyrin IX 13-monomethyl ester; 13(1)-Oxo-magnesium-protoporphyrin IX 13-monomethyl ester; Divinylprotochlorophyllide; Divinyl chlorophyllide a; Divinylchlorophyll a; Zn-Bacteriochlorophyll a; L-Threonine O-3-phosphate; Fe2+; Fe3+; Heme A; Heme O; Cobalt-precorrin 5A; Cobalt-precorrin 5B; Cobalt-precorrin 7; 7(1)-Hydroxychlorophyllide a; Chlorophyllide b; Cobalt-factor III; Pheophorbide a; Red chlorophyll catabolite; Pyropheophorbide a; Primary fluorescent chlorophyll catabolite; 7(1)-Hydroxychlorophyll a; 3-Vinylbacteriochlorophyllide a; 3-Hydroxyethylbacteriochlorophyllide a; 3-Hydroxyethylchlorophyllide a; Bacteriochlorophyllide a; Bacteriochlorophyllide b; 8-Ethyl-12-methyl-3-vinylbacteriochlorophyllide d; Bacteriochlorophyllide d; Bacteriochlorophyllide c; Bacteriochlorophyll d; Bacteriochlorophyll c; Ferritin; 5-Oxo-delta-bilirubin; Geranylgeranyl bacteriochlorophyllide a; Fe-coproporphyrin III; 8,12-Diethyl-3-vinylbacteriochlorophyllide d; 12-Ethyl-8-propyl-3-vinylbacteriochlorophyllide d; 12-Ethyl-8-isobutyl-3-vinylbacteriochlorophyllide d; 8-Ethyl-12-methylbacteriochlorophyllide d; 8,12-Diethylbacteriochlorophyllide d; 12-Ethyl-8-propylbacteriochlorophyllide d; 12-Ethyl-8-isobutylbacteriochlorophyllide d; Geranylgeranyl bacteriochlorophyllide b; Nickel-sirohydrochlorin; Nickel-sirohydrochlorin a,c-diamide; 15,17(3)-Seco-F430-17(3)-acid; Bacteriochlorophyllide e; Biliverdin-IX-delta; Biliverdin-IX-beta; 5-Hydroxybenzimidazole; 12,18-Didecarboxysiroheme; Dihydro-heme d1; Heme d1; 5-Methoxybenzimidazole; 5-Methoxy-6-methylbenzimidazole

Modules complete in this genome:
Heme biosynthesis, plants and bacteria, glutamate => heme (M00121)

Related pathways:
Purine metabolism; Alanine, aspartate and glutamate metabolism; Glycine, serine and threonine metabolism; Riboflavin metabolism
